One subsystem of SRR9206319.asm1 (Gibbons-Lab/2021_microbiome_course_data), a genome-scale metabolic model of an organism or community that the file does not name: 38 reactions and 12 genes.
The model file names no subsystems; reactions are grouped by the subsystem or pathway that their identifiers have in BiGG, VMH, KEGG or MetaCyc, so a group may be only a fragment of its pathway.

- Flavin adenine dinucleotide oxidized + Hexanoyl-CoA (n-C6:0CoA) <-> Flavin adenine dinucleotide reduced + Trans-Hex-2-enoyl-CoA in the cytosol. Acyl-CoA dehydrogenase (hexanoyl-CoA) (EC 1.3.99.3), encoded by k141_478_25.
- (S)-3-Hydroxyhexanoyl-CoA <-> H2O + Trans-Hex-2-enoyl-CoA in the cytosol. 3-hydroxyacyl-CoA dehydratase (3-hydroxyhexanoyl-CoA) (EC 4.2.1.17, 4.2.1.74), encoded by k141_90_8.
- Flavin adenine dinucleotide oxidized + Octanoyl-CoA (n-C8:0CoA) <-> Flavin adenine dinucleotide reduced + Trans-Oct-2-enoyl-CoA in the cytosol. Acyl-CoA dehydrogenase (octanoyl-CoA) (EC 1.3.3.6, 1.3.8.7, 1.3.8.8, 1.3.99.-, 1.3.99.3), encoded by k141_478_25.
- (S)-3-Hydroxyoctanoyl-CoA <-> H2O + Trans-Oct-2-enoyl-CoA in the cytosol. 3-hydroxyacyl-CoA dehydratase (3-hydroxyoctanoyl-CoA) (EC 4.2.1.17, 4.2.1.74), encoded by k141_90_8.
- Decanoyl-CoA (n-C10:0CoA) + Flavin adenine dinucleotide oxidized <-> Trans-Dec-2-enoyl-CoA + Flavin adenine dinucleotide reduced in the cytosol. Acyl-CoA dehydrogenase (decanoyl-CoA) (EC 1.3.99.3), encoded by k141_478_25.
- (S)-3-Hydroxydecanoyl-CoA <-> Trans-Dec-2-enoyl-CoA + H2O in the cytosol. 3-hydroxyacyl-CoA dehydratase (3-hydroxydecanoyl-CoA) (EC 4.2.1.17, 4.2.1.74), encoded by k141_90_8.
- Dodecanoyl-CoA (n-C12:0CoA) + Flavin adenine dinucleotide oxidized <-> Trans-Dodec-2-enoyl-CoA + Flavin adenine dinucleotide reduced in the cytosol. Acyl-CoA dehydrogenase (dodecanoyl-CoA) (EC 1.3.3.6, 1.3.8.7, 1.3.8.8, 1.3.99.-, 1.3.99.3), encoded by k141_478_25.
- (S)-3-Hydroxydodecanoyl-CoA <-> Trans-Dodec-2-enoyl-CoA + H2O in the cytosol. 3-hydroxyacyl-CoA dehydratase (3-hydroxydodecanoyl-CoA) (EC 4.2.1.17, 4.2.1.74), encoded by k141_90_8.
- Flavin adenine dinucleotide oxidized + Tetradecanoyl-CoA (n-C14:0CoA) <-> Flavin adenine dinucleotide reduced + Trans-Tetradec-2-enoyl-CoA in the cytosol. Acyl-CoA dehydrogenase (tetradecanoyl-CoA) (EC 1.3.3.6, 1.3.8.7, 1.3.8.8, 1.3.8.9, 1.3.99.-, 1.3.99.3), encoded by k141_478_25.
- Tetradecenoyl-CoA (n-C14:1CoA) <-> Trans-Tetradec-2-enoyl-CoA in the cytosol. 3-cis-2-trans-enoyl-CoA isomerase (EC 5.3.3.8), encoded by k141_90_8.
- (S)-3-Hydroxytetradecanoyl-CoA <-> H2O + Trans-Tetradec-2-enoyl-CoA in the cytosol. 3-hydroxyacyl-CoA dehydratase (3-hydroxytetradecanoyl-CoA) (EC 4.2.1.17, 4.2.1.74), encoded by k141_90_8.
- Flavin adenine dinucleotide oxidized + Stearoyl-CoA (n-C18:0CoA) <-> Flavin adenine dinucleotide reduced + Trans-Octadec-2-enoyl-CoA in the cytosol. Acyl-CoA dehydrogenase (octadecanoyl-CoA), encoded by k141_478_25.
- Octadecenoyl-CoA (n-C18:1CoA) <-> Trans-Octadec-2-enoyl-CoA in the cytosol. 3-cis-2-trans-enoyl-CoA isomerase (EC 5.3.3.8), encoded by k141_90_8.
- (S)-3-Hydroxyoctadecanoyl-CoA <-> H2O + Trans-Octadec-2-enoyl-CoA in the cytosol. 3-hydroxyacyl-CoA dehydratase (3-hydroxyoctadecanoyl-CoA) (EC 4.2.1.134, 4.2.1.17), encoded by k141_90_8.
- Hexadecenoyl-CoA (n-C16:1CoA) <-> Trans-Hexadec-2-enoyl-CoA in the cytosol. 3-cis-2-trans-enoyl-CoA isomerase (EC 5.3.3.8), encoded by k141_90_8.
- Flavin adenine dinucleotide oxidized + Palmitoyl-CoA (n-C16:0CoA) <-> Flavin adenine dinucleotide reduced + Trans-Hexadec-2-enoyl-CoA in the cytosol. Acyl-CoA dehydrogenase (hexadecanoyl-CoA) (EC 1.3.3.6, 1.3.8.7, 1.3.8.8, 1.3.8.9, 1.3.99.-, 1.3.99.3), encoded by k141_478_25.
- (S)-3-Hydroxyhexadecanoyl-CoA <-> H2O + Trans-Hexadec-2-enoyl-CoA in the cytosol. 3-hydroxyacyl-CoA dehydratase (3-hydroxyhexadecanoyl-CoA) (EC 4.2.1.17, 4.2.1.74), encoded by k141_90_8.
- (S)-3-Hydroxyhexanoyl-CoA + Nicotinamide adenine dinucleotide -> 3-Oxohexanoyl-CoA + H+ + Nicotinamide adenine dinucleotide - reduced in the cytosol. 3-hydroxyacyl-CoA dehydrogenase (3-oxohexanoyl-CoA) (EC 1.1.1.211, 1.1.1.35), encoded by k141_459_14.
- Acetyl-CoA + Butanoyl-CoA <-> 3-Oxohexanoyl-CoA + Coenzyme A in the cytosol. Acetyl-CoA C-acyltransferase (butanoyl-CoA) (r) (EC 2.3.1.16, 2.3.1.9), no gene assigned.
- (S)-3-Hydroxyoctanoyl-CoA + Nicotinamide adenine dinucleotide -> 3-Oxooctanoyl-CoA + H+ + Nicotinamide adenine dinucleotide - reduced in the cytosol. 3-hydroxyacyl-CoA dehydrogenase (3-oxooctanoyl-CoA) (EC 1.1.1.211, 1.1.1.35), encoded by k141_459_14.
- (S)-3-Hydroxydecanoyl-CoA + Nicotinamide adenine dinucleotide -> 3-Oxodecanoyl-CoA + H+ + Nicotinamide adenine dinucleotide - reduced in the cytosol. 3-hydroxyacyl-CoA dehydrogenase (3-oxodecanoyl-CoA) (EC 1.1.1.211, 1.1.1.35), encoded by k141_459_14.
- (S)-3-Hydroxydodecanoyl-CoA + Nicotinamide adenine dinucleotide -> 3-Oxododecanoyl-CoA + H+ + Nicotinamide adenine dinucleotide - reduced in the cytosol. 3-hydroxyacyl-CoA dehydrogenase (3-oxododecanoyl-CoA) (EC 1.1.1.211, 1.1.1.35), encoded by k141_459_14.
- (S)-3-Hydroxytetradecanoyl-CoA + Nicotinamide adenine dinucleotide -> 3-Oxotetradecanoyl-CoA + H+ + Nicotinamide adenine dinucleotide - reduced in the cytosol. 3-hydroxyacyl-CoA dehydrogenase (3-oxotetradecanoyl-CoA) (EC 1.1.1.211, 1.1.1.35), encoded by k141_459_14.
- Acetyl-CoA + Dodecanoyl-CoA (n-C12:0CoA) <-> 3-Oxotetradecanoyl-CoA + Coenzyme A in the cytosol. Acetyl-CoA C-acyltransferase (dodecanoyl-CoA) (r) (EC 2.3.1.16, 2.3.1.9), no gene assigned.
- (S)-3-Hydroxyoctadecanoyl-CoA + Nicotinamide adenine dinucleotide -> 3-Oxooctadecanoyl-CoA + H+ + Nicotinamide adenine dinucleotide - reduced in the cytosol. 3-hydroxyacyl-CoA dehydrogenase (3-oxooctadecanoyl-CoA) (EC 1.1.1.35), encoded by k141_90_8.
- 3-Oxooctadecanoyl-CoA + Coenzyme A <-> Acetyl-CoA + Palmitoyl-CoA (n-C16:0CoA) in the cytosol. Acetyl-CoA acyltransferase (hexadecanoyl-CoA), (r), no gene assigned.
- Acetyl-CoA + ATP + Bicarbonate -> ADP + H+ + Malonyl CoA + Phosphate in the cytosol. Acetyl-CoA carboxylase (EC 6.4.1.2), encoded by k141_189_17 or k141_351_21 or k141_404_40 or k141_404_42 or (k141_351_21 and k141_404_42) or (k141_404_40 and k141_404_42) or (k141_351_21 and k141_404_40 and k141_404_42).
- Acyl carrier protein + Malonyl CoA <-> Coenzyme A + Malonyl-[acyl-carrier protein] in the cytosol. Malonyl-CoA-ACP transacylase (EC 2.3.1.-, 2.3.1.0, 2.3.1.39, 2.3.1.85, 2.3.1.86), encoded by k141_224_1 or (k141_224_1 and k141_416_11).
- Acetyl-CoA + Propanoyl-CoA <-> 3-Ocopentanoyl-CoA + Coenzyme A in the cytosol. Acetyl-CoA C-acyltransferase (3-oxovaleryl-CoA), no gene assigned.
- 3-Ocopentanoyl-CoA + H+ + Nicotinamide adenine dinucleotide - reduced <-> 3-Hydroxypentoyl-CoA + Nicotinamide adenine dinucleotide in the cytosol. 3-hydroxyacyl-CoA dehydrogenase (3-hydroxyacyl-CoA dehydrogenase (3-oxovaleryl-CoA)), encoded by k141_459_14.
- 3-Hydroxypentoyl-CoA <-> H2O + Pent-2-enoyl-CoA in the cytosol. 3-hydroxyacyl-CoA dehydratase (3-hydroxypentanoyl-CoA), encoded by k141_90_8.
- Butanoyl-CoA + Flavin adenine dinucleotide oxidized -> Crotonoyl-CoA + Flavin adenine dinucleotide reduced in the cytosol. Acyl-CoA dehydrogenase (butanoyl-CoA) (EC 1.3.3.6, 1.3.8.1, 1.3.8.7, 1.3.99.-, 1.3.99.3), encoded by k141_478_25.
- Crotonoyl-CoA + Flavin adenine dinucleotide reduced -> Butanoyl-CoA + Flavin adenine dinucleotide oxidized in the cytosol. Acyl-CoA dehydrogenase (butanoyl-CoA), encoded by k141_478_23 or k141_478_24 or k141_478_25.
- (S)-3-Hydroxybutanoyl-CoA <-> Crotonoyl-CoA + H2O in the cytosol. 3-hydroxyacyl-CoA dehydratase (3-hydroxybutanoyl-CoA) (EC 4.2.1.150, 4.2.1.17, 4.2.1.55), encoded by k141_90_8.
- Acetoacetyl-CoA + H+ + Nicotinamide adenine dinucleotide - reduced <-> (S)-3-Hydroxybutanoyl-CoA + Nicotinamide adenine dinucleotide in the cytosol. 3-hydroxyacyl-CoA dehydrogenase (acetoacetyl-CoA) (EC 1.1.1.35), encoded by k141_398_8.
- (S)-3-Hydroxybutanoyl-CoA + Nicotinamide adenine dinucleotide -> Acetoacetyl-CoA + H+ + Nicotinamide adenine dinucleotide - reduced in the cytosol. 3-hydroxyacyl-CoA dehydrogenase (acetoacetyl-CoA) (EC 1.1.1.35), encoded by k141_459_14.
- 3-Oxohexadecanoyl-CoA + H+ + Nicotinamide adenine dinucleotide - reduced <-> (S)-3-Hydroxyhexadecanoyl-CoA + Nicotinamide adenine dinucleotide in the cytosol. 3-hydroxyacyl-CoA dehydrogenase (3-oxohexadecanoyl-CoA) (EC 1.1.1.211, 1.1.1.35), no gene assigned.
- (S)-3-Hydroxyhexadecanoyl-CoA + Nicotinamide adenine dinucleotide -> 3-Oxohexadecanoyl-CoA + H+ + Nicotinamide adenine dinucleotide - reduced in the cytosol. 3-hydroxyacyl-CoA dehydrogenase (3-oxohexadecanoyl-CoA) (EC 1.1.1.211, 1.1.1.35), encoded by k141_459_14.

Genes: k141_189_17, k141_351_21, k141_404_40, k141_404_42, k141_478_25, k141_478_23, k141_478_24, k141_90_8, k141_398_8, k141_459_14, k141_224_1, k141_416_11

Subsystem: Membrane Lipid Metabolism